Glutamate metabolism in an organism or community that the file does not name
Subsystem of SRR9220035.asm1 (Gibbons-Lab/2021_microbiome_course_data), a genome-scale metabolic model of an organism or community that the file does not name. It holds 7 reactions and 13 genes.
The model file names no subsystems; reactions are grouped by the subsystem or pathway that their identifiers have in BiGG, VMH, KEGG or MetaCyc, so a group may be only a fragment of its pathway.

- N-Acetyl-D-glucosamine 1-phosphate + H+ + UTP ⇌ Diphosphate + UDP-N-acetyl-D-galactosamine in the cytosol. UDP N acetylglucosamine diphosphorylase (EC 2.7.7.23), encoded by k141_31_402.
- ATP + L-Glutamate + Ammonium → ADP + L-Glutamine + H+ + Phosphate in the cytosol. Glutamine synthetase (EC 6.3.1.2), encoded by k141_31_233 or k141_31_55.
- L-Glutamine + H2O → L-Glutamate + Ammonium in the cytosol. Glutaminase (EC 1.4.1.13, 1.4.7.1, 3.5.1.2, 3.5.1.38, 4.3.3.6, 6.3.4.2, 6.3.5.2, 6.3.5.4, 6.3.5.5), encoded by k141_31_489 or k141_31_562 or k141_31_744 or k141_31_745 or (k141_13_133 and k141_13_134).
- L-Glutamate + H2O + NAD+ ⇌ 2-Oxoglutarate + H+ + NADH + Ammonium in the cytosol. Glutamate dehydrogenase  NAD (EC 1.4.1.2, 1.4.1.3, 1.4.1.4), encoded by k141_28_31.
- L-Glutamate + H2O + NADP+ ⇌ 2-Oxoglutarate + H+ + NADPH + Ammonium in the cytosol. Glutamate dehydrogenase (NADP) (EC 1.4.1.13, 1.4.1.3, 1.4.1.4), encoded by k141_28_31 or (k141_28_70 and k141_31_490).
- 2-Oxoglutarate + L-Glutamine + H+ + NADH → 2 L-Glutamate + NAD+ in the cytosol. Glutamate synthase  NADH2 (EC 1.4.1.14), encoded by k141_31_1063 or k141_31_489 or k141_31_490 or (k141_31_489 and k141_31_490).
- 2-Oxoglutarate + L-Glutamine + H+ + NADPH → 2 L-Glutamate + NADP+ in the cytosol. Glutamate synthase (NADPH) (EC 1.4.1.13), encoded by k141_31_1063 or k141_31_489 or k141_31_490 or (k141_28_70 and k141_31_490) or (k141_31_489 and k141_31_490).